Oxford Tomato Core Model (cropsinsilico/ODE_FBA_Photosynthesis2021): arginine degradation I (arginase pathway)
Organism: an organism or community that the file does not name
4 reactions.

1. ARGINASE-RXN:Arginase (ARGINASE_RXN_m), EC 3.5.3.1
   L-Arginine + H2O → L-ORNITHINE + Urea  (mitochondrion)

2. ORNITHINE-GLU-AMINOTRANSFORASE-RXN:Ornithine--oxo-acid aminotransferase (ORNITHINE_GLU_AMINOTRANSFORASE_RXN_m), EC 2.6.1.13
   2-KETOGLUTARATE + L-ORNITHINE ⇌ L GLUTAMATE GAMMA SEMIALDEHYDE + L-Glutamate  (mitochondrion)

3. SPONTPRO-RXN:NIL (SPONTPRO_RXN_m)
   L GLUTAMATE GAMMA SEMIALDEHYDE ⇌ H+ + H2O + L-DELTA-PYRROLINE_5-CARBOXYLATE  (mitochondrion)

4. SPONTPRO-RXN:NIL (SPONTPRO_RXN_c)
   L-GLUTAMATE-GAMMA-SEMIALDEHYDE_c ⇌ L-DELTA1-PYRROLINE-5-CARBOXYLATE_c + H2O  (cytoplasm)